blankName (saracardoso/Metabolic_Models): Propanoate metabolism
Organism: Homo sapiens
21 reactions and 45 genes.

1. MAR00153, EC 6.2.1.17, 6.2.1.1, 3.1.2.2
   ATP + CoA + propanoate -> AMP + PPi + propanoyl-CoA  (cytosol)
   Genes: ACSS3 or ACSS2 or ACSS1
   Evidence: PMID 11013297, 11013297, 10843999, 11150295, 1924964, 2009071, 7341659
   Rhea 20374, 20373; KEGG R00925; MetaNetX MNXR106753, MNXR95222 Closed in the default model.

2. MAR04331, EC 6.2.1.17, 6.2.1.1
   AMP + H+ + propanoyl-CoA -> CoA + propinol adenylate  (cytosol)
   Genes: ACSS3 or ACSS2 or ACSS1
   Evidence: PMID 10843999, 1924964, 2009071, 2884217, 7341659
   KEGG R00926; MetaNetX MNXR105315, MNXR106754 Closed in the default model.

3. MAR08078
   H2O + OAA + propanoyl-CoA -> 2-methylcitrate + CoA + H+  (cytosol)
   Rhea 57493, 57492; KEGG R00931; MetaNetX MNXR101417

4. MAR03800, EC 1.2.7.2
   2-oxobutyrate + CoA + NAD+ -> CO2 + NADH + propanoyl-CoA  (mitochondria)
   Genes: BCKDHB and DLD and DBT and BCKDHA
   Evidence: PMID 2649080, 283398, 3718468, 9381974
   MetaNetX MNXR102133

5. MAR03212, EC 1.3.99.3
   FAD + propanoyl-CoA -> acrylyl-CoA + FADH2  (mitochondria)
   Genes: ACAD10 or ACADM or ACADS or ACAD8 or ACAD9 or ACADSB or ACAD11
   KEGG R00924; MetaNetX MNXR103101 Closed in the default model.

6. MAR03797, EC 6.2.1.17
   AMP + PPi + propanoyl-CoA -> ATP + CoA + propanoate  (mitochondria)
   Genes: ACSS3 or ACSS2 or ACSS1
   Evidence: PMID 10843999, 11150295, 1924964, 2009071, 7341659
   Rhea 20376, 20373; KEGG R00925; MetaNetX MNXR106753, MNXR95222 Closed in the default model.

7. MAR04460, EC 6.2.1.1, 6.2.1.17
   ATP + H+ + propanoate -> PPi + propinol adenylate  (mitochondria)
   Genes: ACSS3 or ACSS2 or ACSS1
   Evidence: PMID 10843999, 1924964, 2009071, 2884217, 7341659
   KEGG R01354; MetaNetX MNXR105322, MNXR106947 Closed in the default model.

8. Formation of 2-Methyl-3-Oxo-Valeryl Coa (MAR11486), EC 2.3.1.9
   2 propanoyl-CoA <-> CoA + 2-Methyl-3-Oxo-Valeryl Coenzyme A  (mitochondria)
   Genes: ACAT1

9. Formation of 2-Methyl-3-Oxo-Valerate (MAR11487)
   H2O + 2-Methyl-3-Oxo-Valeryl Coenzyme A -> CoA + H+ + 2-Methyl-3-Oxo-Valerate  (mitochondria)

10. MAR04105, EC 4.1.1.9
   H+ + malonyl-CoA -> acetyl-CoA + CO2  (cytosol)
   Genes: MLYCD
   Evidence: PMID 101148, 10455107, 15003260, 4180063, 4731972, 5578610, 9869665
   Rhea 18782, 18781; KEGG R00233; MetaNetX MNXR101412

11. MAR04106, EC 4.1.1.9
   H+ + malonyl-CoA -> acetyl-CoA + CO2  (mitochondria)
   Genes: MLYCD
   Evidence: PMID 101148, 10455107, 15003260, 4180063, 4731972, 5578610, 9869665
   Rhea 18782, 18781; KEGG R00233; MetaNetX MNXR101412

12. MAR04107, EC 4.1.1.9
   H+ + malonyl-CoA -> acetyl-CoA + CO2  (peroxisome)
   Genes: MLYCD
   Evidence: PMID 101148, 10455107, 15003260, 4180063, 4731972, 5578610, 9869665
   Rhea 18782, 18781; KEGG R00233; MetaNetX MNXR101412

13. MAR04459, EC 6.2.1.1, 6.2.1.17
   ATP + H+ + propanoate -> PPi + propinol adenylate  (cytosol)
   Genes: ACSS3 or ACSS2 or ACSS1
   Evidence: PMID 10843999, 1924964, 2009071, 2884217, 7341659
   KEGG R01354; MetaNetX MNXR105322, MNXR106947 Closed in the default model.

14. MAR04464, EC 4.1.1.4
   acetoacetate + H+ -> acetone + CO2  (mitochondria)
   Evidence: PMID 4076528, 4624981, 963888
   Rhea 19730, 19729; KEGG R01366; MetaNetX MNXR95442

15. MAR04741, EC 3.1.2.4
   3-hydroxypropionyl-CoA + H2O -> CoA + H+ + hydracrylate  (mitochondria)
   Genes: HIBCH
   Evidence: PMID 10989434, 8188708, 8824301
   KEGG R03158; MetaNetX MNXR94900

16. MAR04497, EC 1.1.1.59
   hydracrylate + NAD+ -> 3-oxopropanoate + H+ + NADH  (mitochondria)
   Genes: DHCR24
   Evidence: PMID 13672942
   KEGG R01608; MetaNetX MNXR94902

17. MAR04282, EC 1.2.1.18, 1.2.1.27
   3-oxopropanoate + CoA + NAD+ -> acetyl-CoA + CO2 + NADH  (mitochondria)
   Genes: ALDH6A1
   Evidence: PMID 10989432, 1527093, 2768248, 4285894
   Rhea 22993, 22992; KEGG R00705; MetaNetX MNXR101665

18. MAR09803
   2 H+ + malonyl-CoA + NADPH -> H2O + NADP+ + 3-oxopropionyl-CoA  (mitochondria)
   KEGG R00744; MetaNetX MNXR102146 Closed in the default model.

19. MAR09804, EC 1.1.1.-
   3-hydroxypropionyl-CoA + NADP+ -> H+ + NADPH + 3-oxopropionyl-CoA  (mitochondria)
   Genes: HSD17B14 or HSD3B7 or DHRS2 or HTATIP2 or RDH10 or MDH1B or RDH12 or CBR4 or CTBP1 or RDH13 or BDH2 or HSD11B1L or SDR9C7 or SDR16C5 or HSD11B2 or SDR42E2 or SDR42E1 or WWOX or AKR1C1 or ADH5 or AKR1B10 or HSD17B11 or AKR1C4 or HSD17B8 or AKR1B15 or RDH14
   KEGG R04919; MetaNetX MNXR100685 Closed in the default model.

20. Acetate Coenzyme A Ligase (ADP-Forming) (MAR11394), EC 6.2.1.13
   ATP + CoA + propanoate -> ADP + Pi + propanoyl-CoA  (cytosol)
   Genes: ACSS2
   Evidence: PMID 10843999
   Rhea 29844, 29843; MetaNetX MNXR95221

21. Formation of 2-Methyl-3-Hydroxy-Valerate (MAR11489)
   H+ + NADH + 2-Methyl-3-Oxo-Valerate <-> NAD+ + 2-Methyl-3-Hydroxy-Valerate  (cytosol)

Genes: ACSS3, ACSS2, ACSS1, ACAD10, ACADM, ACADS, ACAD8, ACAD9, ACADSB, ACAD11, BCKDHB, DLD, DBT, BCKDHA, MLYCD, ALDH6A1, DHCR24, HIBCH, HSD17B14, HSD3B7, DHRS2, HTATIP2, RDH10, MDH1B, RDH12, CBR4, CTBP1, RDH13, BDH2, HSD11B1L, SDR9C7, SDR16C5, HSD11B2, SDR42E2, SDR42E1, WWOX, AKR1C1, ADH5, AKR1B10, HSD17B11, AKR1C4, HSD17B8, AKR1B15, RDH14, ACAT1